Inositol phosphate metabolism in Enterococcus faecium E2620
Subsystem of AGORA2 Enterococcus faecium E2620, a genome-scale metabolic model of Enterococcus faecium E2620, version 2.01. It holds 3 reactions and 1 gene.

reaction | equation | compartment | EC | gene rule | PMID
Myo-Inositol 1-Phosphatase | Water + 1D-myo-inositol 1-phosphate(2-) → myo-inositol + hydrogenphosphate | cytosol | 3.1.3.25 | OKI_RS10050 | -
Myo-Inositol 3-Phosphatase | Water + 1D-myo-inositol 3-phosphate(2-) → myo-inositol + hydrogenphosphate | cytosol | 3.1.3.25 | OKI_RS10050 | -
Myo-Inositol 4-Phosphatase | Water + 1D-myo-inositol 4-phosphate(2-) → myo-inositol + hydrogenphosphate | cytosol | 3.1.3.25 | OKI_RS10050 | -